Transport, Inner Membrane in an organism or community that the file does not name
Subsystem of GCF_001423985 (apachecolab/GEM-Generation-Pipeline), a genome-scale metabolic model of an organism or community that the file does not name. It holds 140 reactions and 46 genes.
The model file names no subsystems; reactions are grouped by the subsystem or pathway that their identifiers have in BiGG, VMH, KEGG or MetaCyc, so a group may be only a fragment of its pathway.

1. 1,2 diacylglycerol transport via flipping (periplasm to cytoplasm, n-C12:0) (12DGR120tipp)
   1,2-Diacyl-sn-glycerol (didodecanoyl, n-C12:0) [periplasm] → 1,2-Diacyl-sn-glycerol (didodecanoyl, n-C12:0) [cytosol]
   MetaNetX MNXR94675

2. 1,2 diacylglycerol transport via flipping (periplasm to cytoplasm, n-C14:0) (12DGR140tipp)
   1,2-Diacyl-sn-glycerol (ditetradecanoyl, n-C14:0) [periplasm] → 1,2-Diacyl-sn-glycerol (ditetradecanoyl, n-C14:0) [cytosol]
   MetaNetX MNXR94676

3. 1,2 diacylglycerol transport via flipping (periplasm to cytoplasm, n-C14:1) (12DGR141tipp)
   1,2-Diacyl-sn-glycerol (ditetradec-7-enoyl, n-C14:1) [periplasm] → 1,2-Diacyl-sn-glycerol (ditetradec-7-enoyl, n-C14:1) [cytosol]
   MetaNetX MNXR94677

4. 1,2 diacylglycerol transport via flipping (periplasm to cytoplasm, n-C16:0) (12DGR160tipp)
   1,2-Diacyl-sn-glycerol (dihexadecanoyl, n-C16:0) [periplasm] → 1,2-Diacyl-sn-glycerol (dihexadecanoyl, n-C16:0) [cytosol]
   MetaNetX MNXR94678

5. 1,2 diacylglycerol transport via flipping (periplasm to cytoplasm, n-C16:1) (12DGR161tipp)
   1,2-Diacyl-sn-glycerol (dihexadec-9-enoyl, n-C16:1) [periplasm] → 1,2-Diacyl-sn-glycerol (dihexadec-9-enoyl, n-C16:1) [cytosol]
   MetaNetX MNXR94679

6. 1,2 diacylglycerol transport via flipping (periplasm to cytoplasm, n-C18:0) (12DGR180tipp)
   1,2-Diacyl-sn-glycerol (dioctadecanoyl, n-C18:0) [periplasm] → 1,2-Diacyl-sn-glycerol (dioctadecanoyl, n-C18:0) [cytosol]
   MetaNetX MNXR94680

7. 1,2 diacylglycerol transport via flipping (periplasm to cytoplasm, n-C18:1) (12DGR181tipp)
   1,2-Diacyl-sn-glycerol (dioctadec-11-enoyl, n-C18:1) [periplasm] → 1,2-Diacyl-sn-glycerol (dioctadec-11-enoyl, n-C18:1) [cytosol]
   MetaNetX MNXR94681

8. 2-Acyl-sn-glycero-3-phosphoethanolamine (n-C12:0) transporter via facilitated diffusion (periplasm) (2AGPE120tipp)
   2-Acyl-sn-glycero-3-phosphoethanolamine (n-C12:0) [periplasm] → 2-Acyl-sn-glycero-3-phosphoethanolamine (n-C12:0) [cytosol]
   MetaNetX MNXR94750

9. 2-Acyl-sn-glycero-3-phosphoethanolamine (n-C14:1) transporter via facilitated diffusion (periplasm) (2AGPE141tipp)
   2-Acyl-sn-glycero-3-phosphoethanolamine (n-C14:1) [periplasm] → 2-Acyl-sn-glycero-3-phosphoethanolamine (n-C14:1) [cytosol]
   MetaNetX MNXR94752

10. 2-Acyl-sn-glycero-3-phosphoethanolamine (n-C16:1) transporter via facilitated diffusion (periplasm) (2AGPE161tipp)
   2-Acyl-sn-glycero-3-phosphoethanolamine (n-C16:1) [periplasm] → 2-Acyl-sn-glycero-3-phosphoethanolamine (n-C16:1) [cytosol]
   MetaNetX MNXR94754

11. 2-Acyl-sn-glycero-3-phosphoglycerol (n-C12:0) transporter via facilitated diffusion (periplasm) (2AGPG120tipp)
   2-Acyl-sn-glycero-3-phosphoglycerol (n-C12:0) [periplasm] → 2-Acyl-sn-glycero-3-phosphoglycerol (n-C12:0) [cytosol]
   MetaNetX MNXR94764

12. 2-Acyl-sn-glycero-3-phosphoglycerol (n-C14:0) transporter via facilitated diffusion (periplasm) (2AGPG140tipp)
   2-Acyl-sn-glycero-3-phosphoglycerol (n-C14:0) [periplasm] → 2-Acyl-sn-glycero-3-phosphoglycerol (n-C14:0) [cytosol]
   MetaNetX MNXR94765

13. 2-Acyl-sn-glycero-3-phosphoglycerol (n-C14:1) transporter via facilitated diffusion (periplasm) (2AGPG141tipp)
   2-Acyl-sn-glycero-3-phosphoglycerol (n-C14:1) [periplasm] → 2-Acyl-sn-glycero-3-phosphoglycerol (n-C14:1) [cytosol]
   MetaNetX MNXR94766

14. 2-Acyl-sn-glycero-3-phosphoglycerol (n-C16:1) transporter via facilitated diffusion (periplasm) (2AGPG161tipp)
   2-Acyl-sn-glycero-3-phosphoglycerol (n-C16:1) [periplasm] → 2-Acyl-sn-glycero-3-phosphoglycerol (n-C16:1) [cytosol]
   MetaNetX MNXR94768

15. 2-Acyl-sn-glycero-3-phosphoglycerol (n-C18:0) transporter via facilitated diffusion (periplasm) (2AGPG180tipp)
   2-Acyl-sn-glycero-3-phosphoglycerol (n-C18:0) [periplasm] → 2-Acyl-sn-glycero-3-phosphoglycerol (n-C18:0) [cytosol]
   MetaNetX MNXR94769

16. 2-Acyl-sn-glycero-3-phosphoglycerol (n-C18:1) transporter via facilitated diffusion (periplasm) (2AGPG181tipp)
   2-Acyl-sn-glycero-3-phosphoglycerol (n-C18:1) [periplasm] → 2-Acyl-sn-glycero-3-phosphoglycerol (n-C18:1) [cytosol]
   MetaNetX MNXR94770

17. 4 Oxopentanoate transport via Na symport (4OXPTNtpp)
   4 Oxopentanoate [periplasm] + Sodium [periplasm] → 4 Oxopentanoate [cytosol] + Sodium [cytosol]

18. Acetaldehyde reversible transport (periplasm) (ACALDtpp)
   Acetaldehyde [periplasm] ⇌ Acetaldehyde [cytosol]
   Genes: none (spontaneous)
   MetaNetX MNXR95212

19. Acetate transport out via proton symport (periplasm) (ACt2ipp)
   Acetate [periplasm] + H+ [periplasm] → Acetate [cytosol] + H+ [cytosol]
   MetaNetX MNXR95429

20. Adenosine transport in via proton symport (periplasm) (ADNt2pp)
   Adenosine [periplasm] + H+ [periplasm] → Adenosine [cytosol] + H+ [cytosol]
   Genes: WP_056073079.1
   Rhea 29987, 29988; MetaNetX MNXR95461

21. D-alanyl-D-alanine (DalaDala) transport via ABC system (periplasm) (ALAALAabcpp)
   D-Alanyl-D-alanine [periplasm] + ATP [cytosol] + H2O [cytosol] → ADP [cytosol] + D-Alanyl-D-alanine [cytosol] + H+ [cytosol] + Phosphate [cytosol]
   Genes: WP_056065763.1 or WP_056072841.1 or (WP_056065763.1 and WP_056072213.1) or (WP_056065763.1 and WP_056072841.1)
   MetaNetX MNXR95677

22. Ampicilin transport  periplasm (APCtpp)
   Ampicillin [periplasm] → Ampicillin [cytosol]

23. L-arginine transport out via proton antiport (cytoplasm to periplasm) (ARGt3pp)
   L-Arginine [cytosol] + H+ [periplasm] → L-Arginine [periplasm] + H+ [cytosol]
   MetaNetX MNXR95954

24. Arsenate reversible transport via symport (periplasm) (ASO4rt2rpp)
   Arsenate [periplasm] + H+ [periplasm] → Arsenate [cytosol] + H+ [cytosol]
   Genes: WP_056073288.1
   MetaNetX MNXR96074

25. L-aspartate transport via ABC system (periplasm) (ASPabcpp), EC 3.6.3.21
   L-Aspartate [periplasm] + ATP [cytosol] + H2O [cytosol] → ADP [cytosol] + L-Aspartate [cytosol] + H+ [cytosol] + Phosphate [cytosol]
   Genes: WP_056072895.1
   Rhea 29039, 29040; MetaNetX MNXR96103

26. Bicarbonate transport via ABC system (periplasm) (BCT1_syn)
   ATP [cytosol] + H2O [cytosol] + Bicarbonate [periplasm] → ADP [cytosol] + H+ [cytosol] + Bicarbonate [cytosol] + Phosphate [cytosol]
   Genes: WP_056066657.1
   MetaNetX MNXR96227

27. Benzoate transport in via proton symport (periplasm) (BZt1pp)
   Benzoate [periplasm] + H+ [periplasm] → Benzoate [cytosol] + H+ [cytosol]
   MetaNetX MNXR96371

28. Catechol transport via diffusion   periplasm (CATECHOLtpp)
   Catechol [periplasm] ⇌ Catechol [cytosol]
   MetaNetX MNXR96459

29. Cadmium (Cd+2) transport out via proton antiport (periplasm) (CD2t4pp)
   Cadmium [cytosol] + H+ [periplasm] + Potassium [periplasm] → Cadmium [periplasm] + H+ [cytosol] + Potassium [cytosol]
   Genes: WP_056071781.1 or (WP_056066317.1 and WP_056069121.1 and WP_056073224.1)
   MetaNetX MNXR96498

30. L-Cysteinylglycine (Cys-Gly) transport via ABC system (periplasm) (CGLYabcpp)
   ATP [cytosol] + Cys Gly [periplasm] + H2O [cytosol] → ADP [cytosol] + Cys Gly [cytosol] + H+ [cytosol] + Phosphate [cytosol]
   Genes: WP_056065763.1 or WP_056072841.1 or (WP_056065763.1 and WP_056072841.1)
   MetaNetX MNXR96656

31. Chloramphenicol transport via diffusion  periplasm to cytosol (CMt2ppi)
   Chloramphenicol [periplasm] → Chloramphenicol [cytosol]

32. CO2 transporter via diffusion (periplasm) (CO2tpp)
   CO2 [periplasm] ⇌ CO2 [cytosol]
   Genes: none (spontaneous)
   MetaNetX MNXR96810

33. Cobalt transport out via proton antiporter (periplasm) (COBALTt4pp)
   Co2+ [cytosol] + H+ [periplasm] + Potassium [periplasm] → Co2+ [periplasm] + H+ [cytosol] + Potassium [cytosol]
   Genes: WP_056071781.1 or (WP_056066317.1 and WP_056069121.1 and WP_056073224.1)
   MetaNetX MNXR96822

34. Chromate transport via ABC system (periplasm) (CRO4abcpp)
   ATP [cytosol] + Chromate [periplasm] + H2O [cytosol] → ADP [cytosol] + Chromate [cytosol] + H+ [cytosol] + Phosphate [cytosol]
   Genes: WP_056068962.1
   MetaNetX MNXR96912

35. Copper transport via ABC system (periplasm) (CUabcpp), EC 3.6.3.4
   ATP [cytosol] + Copper [periplasm] + H2O [cytosol] → ADP [cytosol] + Copper [cytosol] + H+ [cytosol] + Phosphate [cytosol]
   Genes: WP_056069132.1
   Rhea 10376, 10377; MetaNetX MNXR96952

36. Cyanate transport via proton symport  periplasm (CYANt2pp)
   Hydrogen cyanide [periplasm] + H+ [periplasm] → Hydrogen cyanide [cytosol] + H+ [cytosol]
   Genes: WP_056069150.1

37. Cytidine transport in via proton symport (periplasm) (CYTDt2pp)
   Cytidine [periplasm] + H+ [periplasm] → Cytidine [cytosol] + H+ [cytosol]
   Genes: WP_056073079.1
   Rhea 29983, 29984; MetaNetX MNXR97044

38. Co transport via diffusion (periplasm to cytosol) (Cotpp)
   Carbon monoxide [periplasm] ⇌ Carbon monoxide [cytosol]
   Genes: none (spontaneous)
   MetaNetX MNXR96863

39. Deoxyadenosine transport in via proton symport (periplasm) (DADNt2pp)
   Deoxyadenosine [periplasm] + H+ [periplasm] → Deoxyadenosine [cytosol] + H+ [cytosol]
   Genes: WP_056073079.1
   Rhea 29979, 29980; MetaNetX MNXR97080

40. Deoxycytidine transport in via proton symport (periplasm) (DCYTt2pp)
   Deoxycytidine [periplasm] + H+ [periplasm] → Deoxycytidine [cytosol] + H+ [cytosol]
   Genes: WP_056073079.1
   Rhea 29975, 29976; MetaNetX MNXR97209

41. Deoxyguanosine transport in via proton symport (periplasm) (DGSNt2pp)
   Deoxyguanosine [periplasm] + H+ [periplasm] → Deoxyguanosine [cytosol] + H+ [cytosol]
   Genes: WP_056073079.1
   MetaNetX MNXR97325

42. Deoxyinosine transport in via proton symport (periplasm) (DINSt2pp)
   Deoxyinosine [periplasm] + H+ [periplasm] → Deoxyinosine [cytosol] + H+ [cytosol]
   Genes: WP_056073079.1
   Rhea 29971, 29972; MetaNetX MNXR97465

43. Deoxyuridine transport in via proton symport (periplasm) (DURIt2pp)
   Deoxyuridine [periplasm] + H+ [periplasm] → Deoxyuridine [cytosol] + H+ [cytosol]
   Genes: WP_056073079.1
   Rhea 29967, 29968; MetaNetX MNXR97820

44. Ethanol reversible transport via diffusion (periplasm) (ETOHtrpp)
   Ethanol [periplasm] ⇌ Ethanol [cytosol]
   Genes: none (spontaneous)
   Rhea 35267, 35268; MetaNetX MNXR97980

45. Fatty-acid--CoA ligase (butanoate transport via vectoral Co-A coupling) (FACOAL40t2pp)
   ATP [cytosol] + Butyrate (n-C4:0) [periplasm] + Coenzyme A [cytosol] + H+ [periplasm] → AMP [cytosol] + Butanoyl-CoA [cytosol] + H+ [cytosol] + Diphosphate [cytosol]
   MetaNetX MNXR99201

46. Fatty-acid--CoA ligase (isovalerate transport via vectoral Co-A coupling) (FACOAL50It2pp)
   3-Methylbutanoic acid [periplasm] + ATP [cytosol] + Coenzyme A [cytosol] + H+ [periplasm] → AMP [cytosol] + H+ [cytosol] + Isovaleryl-CoA [cytosol] + Diphosphate [cytosol]
   MetaNetX MNXR99202

47. Fatty-acid--CoA ligase (pentanoate / valerate transport via vectoral Co-A coupling) (FACOAL50t2pp)
   ATP [cytosol] + Coenzyme A [cytosol] + H+ [periplasm] + Pentanoate [periplasm] → AMP [cytosol] + H+ [cytosol] + Diphosphate [cytosol] + Pentanoyl-CoA [cytosol]
   MetaNetX MNXR99203

48. Formaldehyde transport via diffusion (periplasm) (FALDtpp)
   Formaldehyde [periplasm] ⇌ Formaldehyde [cytosol]
   Genes: none (spontaneous)
   MetaNetX MNXR99238

49. Iron (III) transport via ABC system (GTP) (periplasm) (FE3Gabcpp)
   Iron (Fe3+) [periplasm] + GTP [cytosol] + H2O [cytosol] → Iron (Fe3+) [cytosol] + GDP [cytosol] + H+ [cytosol] + Phosphate [cytosol]
   Genes: WP_056069153.1
   MetaNetX MNXR99513

50. Enterochelin transport2 via ABC system periplasm (FEENTER2tpp)
   ATP [cytosol] + Enterochelin [cytosol] + H2O [cytosol] → ADP [cytosol] + Enterochelin [periplasm] + H+ [cytosol] + Phosphate [cytosol]
   Genes: WP_056071277.1
   MetaNetX MNXR99542

51. D-glucose transport via PEP:Pyr PTS (periplasm) (GLCptspp)
   D-Glucose [periplasm] + Phosphoenolpyruvate [cytosol] → D-Glucose 6-phosphate [cytosol] + Pyruvate [cytosol]
   MetaNetX MNXR100237

52. L-glutamine transport via ABC system (periplasm) (GLNabcpp), EC 3.6.3.21
   ATP [cytosol] + L-Glutamine [periplasm] + H2O [cytosol] → ADP [cytosol] + L-Glutamine [cytosol] + H+ [cytosol] + Phosphate [cytosol]
   Genes: WP_056069097.1
   Rhea 29895, 29896; MetaNetX MNXR100258

53. L-glutamate transport via ABC system (periplasm) (GLUabcpp), EC 3.6.3.21
   ATP [cytosol] + L-Glutamate [periplasm] + H2O [cytosol] → ADP [cytosol] + L-Glutamate [cytosol] + H+ [cytosol] + Phosphate [cytosol]
   Genes: WP_056072895.1
   Rhea 29035, 29036; MetaNetX MNXR100299

54. Glycerol transport via channel (periplasm) (GLYCtpp)
   Glycerol [cytosol] ⇌ Glycerol [periplasm]
   Genes: none (spontaneous)
   Rhea 29675, 29676; MetaNetX MNXR100343

55. H2O transport via diffusion (periplasm) (H2Otpp)
   H2O [periplasm] ⇌ H2O [cytosol]
   Genes: WP_056071958.1 or WP_082482258.1 (can also be spontaneous)
   Rhea 29667, 29668; MetaNetX MNXR98641

56. H+/K+ gastric/non-gastric P-ATPase and ABC ATPase (periplasm) (HKtpp), EC 3.6.3.10, 3.6.3.12
   ATP [cytosol] + H2O [cytosol] + Potassium [periplasm] → ADP [cytosol] + H+ [periplasm] + Potassium [cytosol] + Phosphate [cytosol]
   Genes: WP_056066610.1
   Rhea 16777, 16778; MetaNetX MNXR100657

57. Indole transport via proton symport, irreversible (periplasm) (INDOLEt2pp)
   H+ [periplasm] + Indole [periplasm] → H+ [cytosol] + Indole [cytosol]
   Genes: WP_082482133.1 or (WP_056067551.1 and WP_082482133.1) or (WP_082482133.1 and WP_082482223.1) or (WP_056071252.1 and WP_082482133.1 and WP_082482223.1)
   Rhea 29227, 29228; MetaNetX MNXR100835

58. L-alanyl-D-glutamate transport in via proton symport (periplasm) (LALADGLUtpp)
   L-alanine-D-glutamate [periplasm] + H+ [periplasm] → L-alanine-D-glutamate [cytosol] + H+ [cytosol]
   Genes: WP_056072187.1 or WP_056072191.1 or WP_056072194.1
   Rhea 35123, 35124; MetaNetX MNXR101004

59. L-alanyl-L-glutamate transport in via proton symport (periplasm) (LALALGLUtpp)
   L-alanine-L-glutamate [periplasm] + H+ [periplasm] → L-alanine-L-glutamate [cytosol] + H+ [cytosol]
   Genes: WP_056072187.1 or WP_056072191.1 or WP_056072194.1
   Rhea 35131, 35132; MetaNetX MNXR101006

60. Lactose transport via proton aniport (periplasm) (LCTSt3ipp)
   H+ [periplasm] + Lactose [cytosol] → H+ [cytosol] + Lactose [periplasm]
   Genes: WP_056072702.1
   Rhea 28863, 28864; MetaNetX MNXR101026

61. L-lysine transport via ABC system (periplasm) (LYSabcpp), EC 3.6.3.21
   ATP [cytosol] + H2O [cytosol] + L-Lysine [periplasm] → ADP [cytosol] + H+ [cytosol] + L-Lysine [cytosol] + Phosphate [cytosol]
   Genes: WP_056069097.1
   Rhea 29887, 29888; MetaNetX MNXR101265

62. Methanol reversible transport via diffusion (periplasm) (MEOHtrpp)
   Methanol [periplasm] ⇌ Methanol [cytosol]
   Genes: none (spontaneous)
   Rhea 34871, 34872; MetaNetX MNXR101464

63. Magnesium transport in via proton symport (periplasm) (MGt2pp)
   H+ [periplasm] + Magnesium [periplasm] → H+ [cytosol] + Magnesium [cytosol]
   Genes: WP_056073249.1
   MetaNetX MNXR101553

64. Passive diffusion (M_XYLtpp)
   M-Xylene [periplasm] ⇌ M-Xylene [cytosol]
   MetaNetX MNXR101794

65. Nickel transport out via antiport (periplasm) (NI2t4pp)
   H+ [periplasm] + Potassium [periplasm] + Nickel [cytosol] → H+ [cytosol] + Potassium [cytosol] + Nickel [periplasm]
   Genes: WP_056071781.1 or (WP_056066317.1 and WP_056069121.1 and WP_056073224.1)
   MetaNetX MNXR101957

66. NMN permease (periplasm) (NMNPtpp)
   NMN [periplasm] → NMN [cytosol]
   Genes: WP_056067983.1
   Rhea 28482, 28483; MetaNetX MNXR101972

67. Phosphatidate transport via ABC system (n-C12:0, periplasm) (PA120abcpp)
   ATP [cytosol] + H2O [cytosol] + 1,2-didodecanoyl-sn-glycerol 3-phosphate [cytosol] → ADP [cytosol] + H+ [cytosol] + 1,2-didodecanoyl-sn-glycerol 3-phosphate [periplasm] + Phosphate [cytosol]
   Genes: WP_056068505.1 or WP_056070872.1
   MetaNetX MNXR102304

68. Phosphatidate transport via ABC system (n-C14:0, periplasm) (PA140abcpp)
   ATP [cytosol] + H2O [cytosol] + 1,2-ditetradecanoyl-sn-glycerol 3-phosphate [cytosol] → ADP [cytosol] + H+ [cytosol] + 1,2-ditetradecanoyl-sn-glycerol 3-phosphate [periplasm] + Phosphate [cytosol]
   Genes: WP_056068505.1 or WP_056070872.1
   MetaNetX MNXR102305

69. Phosphatidate transport via ABC system (n-C14:1, periplasm) (PA141abcpp)
   ATP [cytosol] + H2O [cytosol] + 1,2-ditetradec-7-enoyl-sn-glycerol 3-phosphate [cytosol] → ADP [cytosol] + H+ [cytosol] + 1,2-ditetradec-7-enoyl-sn-glycerol 3-phosphate [periplasm] + Phosphate [cytosol]
   Genes: WP_056068505.1 or WP_056070872.1
   MetaNetX MNXR102306

70. Phosphatidate transport via ABC system (n-C16:0, periplasm) (PA160abcpp)
   ATP [cytosol] + H2O [cytosol] + 1,2-dihexadecanoyl-sn-glycerol 3-phosphate [cytosol] → ADP [cytosol] + H+ [cytosol] + 1,2-dihexadecanoyl-sn-glycerol 3-phosphate [periplasm] + Phosphate [cytosol]
   Genes: WP_056068505.1 or WP_056070872.1
   MetaNetX MNXR102307

71. Phosphatidate transport via ABC system (n-C16:1, periplasm) (PA161abcpp)
   ATP [cytosol] + H2O [cytosol] + 1,2-dihexadec-9-enoyl-sn-glycerol 3-phosphate [cytosol] → ADP [cytosol] + H+ [cytosol] + 1,2-dihexadec-9-enoyl-sn-glycerol 3-phosphate [periplasm] + Phosphate [cytosol]
   Genes: WP_056068505.1 or WP_056070872.1
   MetaNetX MNXR102308

72. Phosphatidate transport via ABC system (n-C18:0, periplasm) (PA180abcpp)
   ATP [cytosol] + H2O [cytosol] + 1,2-dioctadecanoyl-sn-glycerol 3-phosphate [cytosol] → ADP [cytosol] + H+ [cytosol] + 1,2-dioctadecanoyl-sn-glycerol 3-phosphate [periplasm] + Phosphate [cytosol]
   Genes: WP_056068505.1 or WP_056070872.1
   MetaNetX MNXR102309

73. Phosphatidate transport via ABC system (n-C18:1, periplasm) (PA181abcpp)
   ATP [cytosol] + H2O [cytosol] + 1,2-dioctadec-11-enoyl-sn-glycerol 3-phosphate [cytosol] → ADP [cytosol] + H+ [cytosol] + 1,2-dioctadec-11-enoyl-sn-glycerol 3-phosphate [periplasm] + Phosphate [cytosol]
   Genes: WP_056068505.1 or WP_056070872.1
   MetaNetX MNXR102310

74. Phosphatidylethanolamine transport via ABC system (n-C12:0, periplasm) (PE120abcpp)
   ATP [cytosol] + H2O [cytosol] + Phosphatidylethanolamine (didodecanoyl, n-C12:0) [cytosol] → ADP [cytosol] + H+ [cytosol] + Phosphatidylethanolamine (didodecanoyl, n-C12:0) [periplasm] + Phosphate [cytosol]
   Genes: WP_056068505.1 or WP_056070872.1
   MetaNetX MNXR102441

75. Phosphatidylethanolamine transport via ABC system (n-C14:1, periplasm) (PE141abcpp)
   ATP [cytosol] + H2O [cytosol] + Phosphatidylethanolamine (ditetradec-7-enoyl, n-C14:1) [cytosol] → ADP [cytosol] + H+ [cytosol] + Phosphatidylethanolamine (ditetradec-7-enoyl, n-C14:1) [periplasm] + Phosphate [cytosol]
   Genes: WP_056068505.1 or WP_056070872.1
   MetaNetX MNXR102443

76. Phosphatidylethanolamine transport via ABC system (n-C16:1, periplasm) (PE161abcpp)
   ATP [cytosol] + H2O [cytosol] + Phosphatidylethanolamine (dihexadec-9enoyl, n-C16:1) [cytosol] → ADP [cytosol] + H+ [cytosol] + Phosphatidylethanolamine (dihexadec-9enoyl, n-C16:1) [periplasm] + Phosphate [cytosol]
   Genes: WP_056068505.1 or WP_056070872.1
   MetaNetX MNXR102445

77. Phosphatidylglycerol transport via ABC system (n-C12:0, periplasm) (PG120abcpp)
   ATP [cytosol] + H2O [cytosol] + Phosphatidylglycerol (didodecanoyl, n-C12:0) [cytosol] → ADP [cytosol] + H+ [cytosol] + Phosphatidylglycerol (didodecanoyl, n-C12:0) [periplasm] + Phosphate [cytosol]
   Genes: WP_056068505.1 or WP_056070872.1
   MetaNetX MNXR102516

78. Phosphatidylglycerol transport via ABC system (n-C14:0, periplasm) (PG140abcpp)
   ATP [cytosol] + H2O [cytosol] + Phosphatidylglycerol (ditetradecanoyl, n-C14:0) [cytosol] → ADP [cytosol] + H+ [cytosol] + Phosphatidylglycerol (ditetradecanoyl, n-C14:0) [periplasm] + Phosphate [cytosol]
   Genes: WP_056068505.1 or WP_056070872.1
   MetaNetX MNXR102517

79. Phosphatidylglycerol transport via ABC system (n-C14:1, periplasm) (PG141abcpp)
   ATP [cytosol] + H2O [cytosol] + Phosphatidylglycerol (ditetradec-7-enoyl, n-C14:1) [cytosol] → ADP [cytosol] + H+ [cytosol] + Phosphatidylglycerol (ditetradec-7-enoyl, n-C14:1) [periplasm] + Phosphate [cytosol]
   Genes: WP_056068505.1 or WP_056070872.1
   MetaNetX MNXR102518

80. Phosphatidylglycerol transport via ABC system (n-C16:0, periplasm) (PG160abcpp)
   ATP [cytosol] + H2O [cytosol] + Phosphatidylglycerol (dihexadecanoyl, n-C16:0) [cytosol] → ADP [cytosol] + H+ [cytosol] + Phosphatidylglycerol (dihexadecanoyl, n-C16:0) [periplasm] + Phosphate [cytosol]
   Genes: WP_056068505.1 or WP_056070872.1
   MetaNetX MNXR102519

81. Phosphatidylglycerol transport via ABC system (n-C16:1, periplasm) (PG161abcpp)
   ATP [cytosol] + H2O [cytosol] + Phosphatidylglycerol (dihexadec-9-enoyl, n-C16:1) [cytosol] → ADP [cytosol] + H+ [cytosol] + Phosphatidylglycerol (dihexadec-9-enoyl, n-C16:1) [periplasm] + Phosphate [cytosol]
   Genes: WP_056068505.1 or WP_056070872.1
   MetaNetX MNXR102520

82. Phosphatidylglycerol transport via ABC system (n-C18:0, periplasm) (PG180abcpp)
   ATP [cytosol] + H2O [cytosol] + Phosphatidylglycerol (dioctadecanoyl, n-C18:0) [cytosol] → ADP [cytosol] + H+ [cytosol] + Phosphatidylglycerol (dioctadecanoyl, n-C18:0) [periplasm] + Phosphate [cytosol]
   Genes: WP_056068505.1 or WP_056070872.1
   MetaNetX MNXR102521

83. Phosphatidylglycerol transport via ABC system (n-C18:1, periplasm) (PG181abcpp)
   ATP [cytosol] + H2O [cytosol] + Phosphatidylglycerol (dioctadec-11-enoyl, n-C18:1) [cytosol] → ADP [cytosol] + H+ [cytosol] + Phosphatidylglycerol (dioctadec-11-enoyl, n-C18:1) [periplasm] + Phosphate [cytosol]
   Genes: WP_056068505.1 or WP_056070872.1
   MetaNetX MNXR102524

84. Phosphatidylglycerophosphate transport via ABC system (n-C12:0, periplasm) (PGP120abcpp)
   ATP [cytosol] + H2O [cytosol] + Phosphatidylglycerophosphate (didodecanoyl, n-C12:0) [cytosol] → ADP [cytosol] + H+ [cytosol] + Phosphatidylglycerophosphate (didodecanoyl, n-C12:0) [periplasm] + Phosphate [cytosol]
   Genes: WP_056068505.1 or WP_056070872.1
   MetaNetX MNXR102550

85. Phosphatidylglycerophosphate transport via ABC system (n-C14:0, periplasm) (PGP140abcpp)
   ATP [cytosol] + H2O [cytosol] + Phosphatidylglycerophosphate (ditetradecanoyl, n-C14:0) [cytosol] → ADP [cytosol] + H+ [cytosol] + Phosphatidylglycerophosphate (ditetradecanoyl, n-C14:0) [periplasm] + Phosphate [cytosol]
   Genes: WP_056068505.1 or WP_056070872.1
   MetaNetX MNXR102551

86. Phosphatidylglycerophosphate transport via ABC system (n-C14:1, periplasm) (PGP141abcpp)
   ATP [cytosol] + H2O [cytosol] + Phosphatidylglycerophosphate (ditetradec-7-enoyl, n-C14:1) [cytosol] → ADP [cytosol] + H+ [cytosol] + Phosphatidylglycerophosphate (ditetradec-7-enoyl, n-C14:1) [periplasm] + Phosphate [cytosol]
   Genes: WP_056068505.1 or WP_056070872.1
   MetaNetX MNXR102552

87. Phosphatidylglycerophosphate transport via ABC system (n-C16:0, periplasm) (PGP160abcpp)
   ATP [cytosol] + H2O [cytosol] + Phosphatidylglycerophosphate (dihexadecanoyl, n-C16:0) [cytosol] → ADP [cytosol] + H+ [cytosol] + Phosphatidylglycerophosphate (dihexadecanoyl, n-C16:0) [periplasm] + Phosphate [cytosol]
   Genes: WP_056068505.1 or WP_056070872.1
   MetaNetX MNXR102553

88. Phosphatidylglycerophosphate transport via ABC system (n-C16:1, periplasm) (PGP161abcpp)
   ATP [cytosol] + H2O [cytosol] + Phosphatidylglycerophosphate (dihexadec-9-enoyl, n-C16:1) [cytosol] → ADP [cytosol] + H+ [cytosol] + Phosphatidylglycerophosphate (dihexadec-9-enoyl, n-C16:1) [periplasm] + Phosphate [cytosol]
   Genes: WP_056068505.1 or WP_056070872.1
   MetaNetX MNXR102554

89. Phosphatidylglycerophosphate transport via ABC system (n-C18:0, periplasm) (PGP180abcpp)
   ATP [cytosol] + H2O [cytosol] + Phosphatidylglycerophosphate (dioctadecanoyl, n-C18:0) [cytosol] → ADP [cytosol] + H+ [cytosol] + Phosphatidylglycerophosphate (dioctadecanoyl, n-C18:0) [periplasm] + Phosphate [cytosol]
   Genes: WP_056068505.1 or WP_056070872.1
   MetaNetX MNXR102555

90. Phosphatidylglycerophosphate transport via ABC system (n-C18:1, periplasm) (PGP181abcpp)
   ATP [cytosol] + H2O [cytosol] + Phosphatidylglycerophosphate (dioctadec-11-enoyl, n-C18:1) [cytosol] → ADP [cytosol] + H+ [cytosol] + Phosphatidylglycerophosphate (dioctadec-11-enoyl, n-C18:1) [periplasm] + Phosphate [cytosol]
   Genes: WP_056068505.1 or WP_056070872.1
   MetaNetX MNXR102558

91. Protoheme transport via ABC system  periplasm to cytosol (PHEME2abcpp)
   ATP [cytosol] + H2O [cytosol] + Protoheme [periplasm] → ADP [cytosol] + H+ [cytosol] + Protoheme [cytosol] + Phosphate [cytosol]
   Genes: WP_056066968.1 and WP_056066971.1 and WP_056066975.1

92. Inorganic diphosphatase (one proton translocation) (periplasm) (PPA_1pp), EC 3.6.1.1
   H2O [cytosol] + Diphosphate [cytosol] → H+ [periplasm] + 2 Phosphate [cytosol]
   Genes: WP_056072555.1
   Rhea 24576, 24577; KEGG R00004; MetaNetX MNXR100808

93. Na+/Propionate symporter (periplasm) (PPAt4pp)
   Sodium [periplasm] + Propionate (n-C3:0) [periplasm] → Sodium [cytosol] + Propionate (n-C3:0) [cytosol]
   MetaNetX MNXR103093

94. L-Prolinylglycine (Pro-Gly) transport via ABC system (periplasm) (PROGLYabcpp)
   ATP [cytosol] + H2O [cytosol] + L-Prolinylglycine [periplasm] → ADP [cytosol] + H+ [cytosol] + Phosphate [cytosol] + L-Prolinylglycine [cytosol]
   Genes: WP_056065763.1 or WP_056072841.1 or (WP_056065763.1 and WP_056072841.1)
   MetaNetX MNXR103190

95. Putrescine transport via ABC system (periplasm) (PTRCabcpp), EC 3.6.3.31
   ATP [cytosol] + H2O [cytosol] + Putrescine [periplasm] → ADP [cytosol] + H+ [cytosol] + Phosphate [cytosol] + Putrescine [cytosol]
   Genes: WP_056069521.1
   Rhea 29995, 29996; MetaNetX MNXR103338

96. Pyruvate transport via sodium symport (PYRt4pp)
   Sodium [periplasm] + Pyruvate [periplasm] → Sodium [cytosol] + Pyruvate [cytosol]
   MetaNetX MNXR103387

97. P methyltoluene passive diffusion (P_XYLtpp)
   P-methyltoluene [periplasm] → P-methyltoluene [cytosol]
   MetaNetX MNXR103388

98. D-ribose transport via ABC system (periplasm) (RIBabcpp), EC 3.6.3.17
   ATP [cytosol] + H2O [cytosol] + D-Ribose [periplasm] → ADP [cytosol] + H+ [cytosol] + Phosphate [cytosol] + D-Ribose [cytosol]
   Genes: WP_056072130.1
   Rhea 29903, 29904; MetaNetX MNXR104034

99. Salmochelin S4 transport via ABC system periplasm (SALCHS4abcpp)
   ATP [cytosol] + H2O [cytosol] + Salmochelin-S4 [cytosol] → ADP [cytosol] + H+ [cytosol] + Phosphate [cytosol] + Salmochelin-S4 [periplasm]
   Genes: WP_056071277.1
   MetaNetX MNXR104260

100. Salmochelin SX facilitated transport periplasm (SALCHSXtpp)
   Salmochelin-SX [periplasm] ⇌ Salmochelin-SX [cytosol]
   MetaNetX MNXR104262

101. Sulfite transport via ABC system (periplasm) (SO3abcpp)
   ATP [cytosol] + H2O [cytosol] + Sulfite [periplasm] → ADP [cytosol] + H+ [cytosol] + Phosphate [cytosol] + Sulfite [cytosol]
   Genes: WP_056068962.1
   MetaNetX MNXR104458

102. Thiocyanate transport via diffusion  periplasm to periplasm (TCYNTtpp)
   Thiocyanate [periplasm] ⇌ Thiocyanate [cytosol]
   Genes: none (spontaneous)

103. Thymidine transport in via proton symport (periplasm) (THMDt2pp)
   H+ [periplasm] + Thymidine [periplasm] → H+ [cytosol] + Thymidine [cytosol]
   Genes: WP_056073079.1
   Rhea 29955, 29956; MetaNetX MNXR104818

104. Trinitrotoluene transport via diffusion  periplasm to cytosol  irreversible (TNTtpp)
   2 4 6 Trinitrotoluene [periplasm] → 2 4 6 Trinitrotoluene [cytosol]

105. Toluene transport via diffusion (TOLtpp)
   Toluene [periplasm] → Toluene [cytosol]
   MetaNetX MNXR104917

106. Tetracycline transport (TTRCYCt2pp)
   H+ [periplasm] + Tetracycline [periplasm] → H+ [cytosol] + Tetracycline [cytosol]

107. Uridine transport in via proton symport (periplasm) (URIt2pp)
   H+ [periplasm] + Uridine [periplasm] → H+ [cytosol] + Uridine [cytosol]
   Genes: WP_056073079.1
   Rhea 29951, 29952; MetaNetX MNXR105166

108. Xanthosine transport via proton symport (periplasm) (XTSNt2rpp)
   H+ [periplasm] + Xanthosine [periplasm] → H+ [cytosol] + Xanthosine [cytosol]
   Genes: WP_056073079.1
   Rhea 28939, 28940; MetaNetX MNXR105246

109. Zinc transport out via antiport (periplasm) (ZN2t4pp)
   H+ [periplasm] + Potassium [periplasm] + Zinc [cytosol] → H+ [cytosol] + Potassium [cytosol] + Zinc [periplasm]
   Genes: WP_056071781.1 or (WP_056066317.1 and WP_056069121.1 and WP_056073224.1)
   MetaNetX MNXR105279

110. 4-hydroxybenzoate transport out via antiporter (4HBZt3pp)
   4-Hydroxybenzoate [cytosol] + H+ [periplasm] → 4-Hydroxybenzoate [periplasm] + H+ [cytosol]
   Genes: WP_056073856.1

111. UHBZ1t LPAREN pp RPAREN (UHBZ1t_pp)
   4-Hydroxybenzoate [periplasm] + H+ [periplasm] → 4-Hydroxybenzoate [cytosol] + H+ [cytosol]
   Genes: WP_056069763.1
   MetaNetX MNXR105109

112. Autoinducer-2 ABC transporter (AI2abcpp)
   ATP [cytosol] + H2O [cytosol] + (2R,4S)-2-methyl-2,3,3,4-tetrahydroxytetrahydrofuran [periplasm] → ADP [cytosol] + H+ [cytosol] + (2R,4S)-2-methyl-2,3,3,4-tetrahydroxytetrahydrofuran [cytosol] + Phosphate [cytosol]

113. Quorum signal AI-2 exporter (AI2tpp)
   (2R,4S)-2-methyl-2,3,3,4-tetrahydroxytetrahydrofuran [cytosol] → (2R,4S)-2-methyl-2,3,3,4-tetrahydroxytetrahydrofuran [periplasm]
   Genes: WP_056071627.1

114. L-alanine transport in via proton symport (periplasm) (ALAt2pp)
   L-Alanine [periplasm] + H+ [periplasm] → L-Alanine [cytosol] + H+ [cytosol]
   Genes: WP_056072191.1
   Rhea 29443, 29444; MetaNetX MNXR95704

115. L-alanine export via facilited diffusion (ALAtpp)
   L-Alanine [cytosol] → L-Alanine [periplasm]

116. L-arabinose transport via ABC system (periplasm) (ARBabcpp), EC 3.6.3.17
   L-Arabinose [periplasm] + ATP [cytosol] + H2O [cytosol] → ADP [cytosol] + L-Arabinose [cytosol] + H+ [cytosol] + Phosphate [cytosol]
   MetaNetX MNXR95935

117. L-arabinose transport via proton antiport (periplasm) (ARBt3ipp)
   L-Arabinose [cytosol] + H+ [periplasm] → L-Arabinose [periplasm] + H+ [cytosol]
   Genes: WP_056072702.1
   MetaNetX MNXR95937

118. L-cysteine export via ABC system (cytoplasm to periplasm) (CYSabc2pp), EC 3.6.3.21
   ATP [cytosol] + L-Cysteine [cytosol] + H2O [cytosol] → ADP [cytosol] + L-Cysteine [periplasm] + H+ [cytosol] + Phosphate [cytosol]
   Genes: WP_056071277.1
   Rhea 29783, 29784; MetaNetX MNXR97026

119. L-cysteine uptake via ABC system (periplasm) (CYSabcpp), EC 3.6.3.21
   ATP [cytosol] + L-Cysteine [periplasm] + H2O [cytosol] → ADP [cytosol] + L-Cysteine [cytosol] + H+ [cytosol] + Phosphate [cytosol]
   Genes: WP_056069097.1
   Rhea 29783, 29784; MetaNetX MNXR97025

120. L-cysteine export via facilitated transport (CYStpp)
   L-Cysteine [cytosol] → L-Cysteine [periplasm]
   Genes: WP_056067909.1
   Rhea 29655, 29656; MetaNetX MNXR97029

121. Iron (II) transport via ABC system (GTP) (periplasm) (FE2Gabcpp)
   Fe2+ [periplasm] + GTP [cytosol] + H2O [cytosol] → Fe2+ [cytosol] + GDP [cytosol] + H+ [cytosol] + Phosphate [cytosol]
   Genes: WP_056069153.1
   MetaNetX MNXR99502

122. Iron(II) transport out via antiport (periplasm) (FE2t4pp)
   Fe2+ [cytosol] + H+ [periplasm] + Potassium [periplasm] → Fe2+ [periplasm] + H+ [cytosol] + Potassium [cytosol]
   Genes: WP_056071781.1 or (WP_056066317.1 and WP_056069121.1 and WP_056073224.1)
   MetaNetX MNXR99507

123. Guanosine transport in via proton symport (periplasm) (GSNt2pp)
   Guanosine [periplasm] + H+ [periplasm] → Guanosine [cytosol] + H+ [cytosol]
   Genes: WP_056073079.1
   MetaNetX MNXR100434

124. Guanosine transport out via proton antiport (periplasm) (GSNt3pp)
   Guanosine [cytosol] + H+ [periplasm] → Guanosine [periplasm] + H+ [cytosol]

125. Glutathione export via ABC system (cytoplasm to periplasm) (GTHRDabc2pp)
   ATP [cytosol] + Reduced glutathione [cytosol] + H2O [cytosol] → ADP [cytosol] + Reduced glutathione [periplasm] + H+ [cytosol] + Phosphate [cytosol]
   Genes: WP_056071277.1
   Rhea 29787, 29788; MetaNetX MNXR100447

126. Reduced glutathione via ABC system (periplasm) (GTHRDabcpp)
   ATP [cytosol] + Reduced glutathione [periplasm] + H2O [cytosol] → ADP [cytosol] + Reduced glutathione [cytosol] + H+ [cytosol] + Phosphate [cytosol]
   Genes: (WP_056065763.1 and WP_056067413.1 and WP_056072841.1) or (WP_056065763.1 and WP_056067413.1 and WP_056072213.1 and WP_056072841.1)
   Rhea 29787, 29788; MetaNetX MNXR100448

127. L-homoserineserine efflux via proton symport (HOMt2pp)
   H+ [periplasm] + L-Homoserine [cytosol] → H+ [cytosol] + L-Homoserine [periplasm]
   Genes: WP_056071241.1
   Rhea 29003, 29004; MetaNetX MNXR100676

128. L homoserine via proton symport (HOMtpp)
   H+ [periplasm] + L-Homoserine [periplasm] → H+ [cytosol] + L-Homoserine [cytosol]

129. Inosine transport in via proton symport (periplasm) (INSt2pp)
   H+ [periplasm] + Inosine [periplasm] → H+ [cytosol] + Inosine [cytosol]
   Genes: WP_056073079.1
   Rhea 29963, 29964; MetaNetX MNXR100850

130. Inosine transport out via proton antiport (perisplasm) (INSt3pp)
   H+ [periplasm] + Inosine [cytosol] → H+ [cytosol] + Inosine [periplasm]

131. Melibiose transport in via symport (periplasm) (MELIBt2pp)
   H+ [periplasm] + Melibiose [periplasm] → H+ [cytosol] + Melibiose [cytosol]
   MetaNetX MNXR138587

132. Melibiose transport in via antiport (periplasm) (MELIBt3ipp)
   H+ [periplasm] + Melibiose [cytosol] → H+ [cytosol] + Melibiose [periplasm]
   Genes: WP_056072702.1
   MetaNetX MNXR138588

133. L-methionine transport via ABC system (periplasm) (METabcpp)
   ATP [cytosol] + H2O [cytosol] + L-Methionine [periplasm] → ADP [cytosol] + H+ [cytosol] + L-Methionine [cytosol] + Phosphate [cytosol]
   Genes: WP_056071404.1 or WP_056072895.1
   Rhea 29779, 29780; MetaNetX MNXR101489

134. L-methionine tranport out via proton antiport (periplasm) (METt3pp)
   H+ [periplasm] + L-Methionine [cytosol] → H+ [cytosol] + L-Methionine [periplasm]

135. L-serine reversible transport via proton symport (periplasm) (SERt2rpp)
   H+ [periplasm] + L-Serine [periplasm] → H+ [cytosol] + L-Serine [cytosol]
   Rhea 28887, 28888; MetaNetX MNXR104352

136. L-serine export via facilitated transport (SERtpp)
   L-Serine [cytosol] → L-Serine [periplasm]
   Genes: WP_056067909.1

137. Spermidine transport via ABC system (periplasm) (SPMDabcpp), EC 3.6.3.31
   ATP [cytosol] + H2O [cytosol] + Spermidine [periplasm] → ADP [cytosol] + H+ [cytosol] + Phosphate [cytosol] + Spermidine [cytosol]
   Genes: WP_056069521.1
   Rhea 29999, 30000; MetaNetX MNXR104494

138. Spermidine transport out via proton antiport (periplasm) (SPMDt3pp)
   H+ [periplasm] + Spermidine [cytosol] → H+ [cytosol] + Spermidine [periplasm]
   Genes: WP_056073199.1
   Rhea 28735, 28736; MetaNetX MNXR104497

139. L-threonine efflux transport via proton antiport (periplasm) (THRt2pp)
   H+ [periplasm] + L-Threonine [cytosol] → H+ [cytosol] + L-Threonine [periplasm]
   Genes: WP_056071241.1
   Rhea 28995, 28996; MetaNetX MNXR104851

140. L-threonine  via sodium symport (periplasm) (THRt4pp)
   Sodium [periplasm] + L-Threonine [periplasm] → Sodium [cytosol] + L-Threonine [cytosol]
   MetaNetX MNXR104842

Genes: WP_056073856.1, WP_056073079.1, WP_056071627.1, WP_056065763.1, WP_056072841.1, WP_056072213.1, WP_056072191.1, WP_056072702.1, WP_056073288.1, WP_056072895.1, WP_056066657.1, WP_056071781.1, WP_056066317.1, WP_056069121.1, WP_056073224.1, WP_056068962.1, WP_056069132.1, WP_056069150.1, WP_056071277.1, WP_056069097.1, WP_056067909.1, WP_056069153.1, WP_056067413.1, WP_056071958.1, WP_082482258.1, WP_056066610.1, WP_056071241.1, WP_082482133.1, WP_056067551.1, WP_082482223.1, WP_056071252.1, WP_056072187.1, WP_056072194.1, WP_056071404.1, WP_056073249.1, WP_056067983.1, WP_056068505.1, WP_056070872.1, WP_056066968.1, WP_056066971.1, WP_056066975.1, WP_056072555.1, WP_056069521.1, WP_056072130.1, WP_056073199.1, WP_056069763.1